One subsystem of Path2Models BMID000000141594, a genome-scale metabolic model of Pelagibacterium halotolerans (strain JCM 15775 / CGMCC 1.7692 / B2): 15 reactions and 21 genes.
The model assigns no subsystems; reactions are grouped by the KEGG pathway of their KEGG reaction, so a group may be only a fragment of its pathway. Arrows are two-way because the pipeline did not curate directions.

- acetate + L-cysteine zwitterion ⇌ O-acetyl-L-serine zwitterion + hydrogen sulfide in the intracellular. O3-acetyl-L-serine:hydrogen-sulfide 2-amino-2-carboxyethyltransferase (EC 2.5.1.47, 2.5.1.49, 2.5.1.65, 4.2.99.8), encoded by KKY_1292 or KKY_832 or MetaCyc_GJXT_831_MONOMER.
- CoA + O-acetyl-L-serine zwitterion ⇌ acetyl-CoA(4-) + L-serine in the intracellular. acetyl-CoA:L-serine O-acetyltransferase (EC 2.3.1.30), encoded by KKY_1780 or MetaCyc_GJXT_1775_MONOMER.
- O-succinyl-L-homoserinate(1-) + hydrogen sulfide ⇌ homocysteine zwitterion + succinate(2-) in the intracellular. O4-succinyl-L-homoserine:hydrogen sulfide S-(3-amino-3-carboxypropyl)transferase (EC 2.5.1.-, 2.5.1.48, 4.2.99.9), encoded by KKY_326.
- 3 H2O + 3 NADP(+) + hydrogen sulfide ⇌ 3 H(+) + 3 NADPH + HSO(3)(-) in the intracellular. hydrogen-sulfide:NADP+ oxidoreductase (EC 1.8.1.2, 1.8.2.2), encoded by KKY_1895 or MetaCyc_GJXT_1890_MONOMER.
- H(+) + thioredoxin disulfide + adenosine 3',5'-bisphosphate + HSO(3)(-) ⇌ thioredoxin + 3'-phosphoadenosine-5'-phosphosulfate in the intracellular. adenosine 3',5'-bisphosphate,sulfite:oxidized-thioredoxin oxidoreductase (3'-phosphoadenosine-5'-phosphosulfate -forming) (EC 1.8.4.8), encoded by KKY_1894.
- H(+) + 3'-phosphoadenosine-5'-phosphosulfate + ADP ⇌ adenosine 5'-phosphosulfate + ATP in the intracellular. ATP:adenylylsulfate 3'-phosphotransferase (EC 2.7.1.25), encoded by KKY_1296 or KKY_3119 or MetaCyc_GJXT_1291_MONOMER or MetaCyc_GJXT_3112_MONOMER.
- H(+) + ATP + sulfate ⇌ diphosphate(3-) + adenosine 5'-phosphosulfate in the intracellular. ATP:sulfate adenylyltransferase (EC 2.7.7.4), encoded by KKY_1295 or KKY_1296 or KKY_3118 or KKY_3119 or MetaCyc_GJXT_1290_MONOMER or MetaCyc_GJXT_3111_MONOMER.
- H2O + 3'-phosphoadenosine-5'-phosphosulfate ⇌ adenosine 5'-phosphosulfate + phosphate in the intracellular. 3'-Phospho-5'-adenylyl sulfate 3'-phosphohydrolase (EC 3.1.3.7), encoded by KKY_1296 or KKY_3119.
- H(+) + sulfate + ADP ⇌ adenosine 5'-phosphosulfate + phosphate in the intracellular. ADP:sulfate adenylyltransferase (EC 2.7.7.5), encoded by KKY_1295 or KKY_1296 or KKY_3118 or KKY_3119.
- H2O + adenosine 5'-phosphosulfate ⇌ 2 H(+) + AMP + sulfate in the intracellular. Adenylylsulfate sulfohydrolase (EC 3.6.2.1), encoded by KKY_1295 or KKY_1296 or KKY_3118 or KKY_3119.
- 8 H(+) + 3 reduced ferredoxin + HSO(3)(-) ⇌ 3 oxidized ferredoxin + 3 H2O + hydrogen sulfide in the intracellular. Hydrogen-sulfide:ferredoxin oxidoreductase (EC 1.8.7.1), encoded by KKY_1895.
- 3 H2O + hydrogen sulfide + an oxidized electron acceptor ⇌ 6 H(+) + AH2 + HSO(3)(-) in the intracellular. hydrogen-sulfide:acceptor oxidoreductase (EC 1.8.99.1), encoded by KKY_1895.
- H(+) + hydrogen cyanide + trioxidosulfanidosulfate(1-) ⇌ H(+) + isothiocyanic acid + HSO(3)(-) in the intracellular. thiosulfate:cyanide sulfurtranserase (EC 2.8.1.1), encoded by MetaCyc_GJXT_806_MONOMER or MetaCyc_GJXT_2263_MONOMER.
- H(+) + cis-1,2-dithiane-4,5-diol + HSO(3)(-) + hydrogen sulfide ⇌ trioxidosulfanidosulfate(1-) + dithioerythritol in the intracellular. Thiosulfate:dithioerythritol sulfurtransferase (EC 2.8.1.5), encoded by MetaCyc_GJXT_2243_MONOMER.
- CoA + O-succinyl-L-homoserinate(1-) ⇌ L-homoserine zwitterion + succinyl-CoA(5-) in the intracellular. Succinyl-CoA:L-homoserine O-succinyltransferase (EC 2.3.1.46), encoded by KKY_1885.

Subsystem: Sulfur metabolism